AGORA2 Salmonella enterica subsp enterica serovar Montevideo str 609460: N-glycan degradation
Organism: Salmonella enterica subsp enterica serovar Montevideo str 609460
8 reactions and 9 genes.

1. alpha-L-fucoside fucohydrolase
   alpha-L-Fucoside + H2O <-> L-fucose + alcohol  (cytosol)
   Genes: WP_000024776.1

2. CMP-N-acetylneuraminate:alpha-N-acetylneuraminyl-2,3-beta-D-galactoside alpha-2,8-N-acetylneuraminyltransferase
   CMP-N-acetyl-beta-neuraminate(2-) + alpha-N-acetylneuraminosyl-(2->3)-beta-D-galactosyl-(1->4)-beta-D-glucosylceramide(1-) <-> CMP + GD3 + H+  (cytosol)
   Genes: WP_000348074.1 or SEEM460_RS29880

3. CMP-N-acetylneuraminate:alpha-N-acetylneuraminyl-2,3-beta-D-galactoside alpha-2,8-N-acetylneuraminyltransferase
   alpha-N-Acetylneuraminyl-2,3-beta-D-galactosyl-R + CMP-N-acetyl-beta-neuraminate(2-) <-> alpha-N-Acetylneuraminyl-2,8-alpha-N-acetylneuraminyl-2,3-beta-D- galactosyl-R + CMP + H+  (cytosol)
   Genes: WP_000348074.1 or SEEM460_RS29880

4. Acylneuraminyl hydrolase
   N-acetylneuraminate + GT1b <-> GQ1 + H2O  (cytosol)
   Genes: WP_000871554.1 or SEEM460_RS44475

5. Acylneuraminyl hydrolase
   N-acetylneuraminate + D-galactosyl-N-acylsphingosine + H+ <-> N-Acetylneuraminyl-Galactosylceramide + H2O  (cytosol)
   Genes: SEEM460_RS44475 or WP_000871554.1

6. beta-L-galactose-1-phosphate phosphohydrolase
   D-galactopyranose 1-phosphate + H2O <-> L-Galactose + phosphate  (cytosol)
   Genes: WP_000830105.1

7. Dolichyl-beta-D-mannosyl-phosphate dolichylphosphohydrolase
   Dolichyl phosphate D-mannose, human liver homolog + 10 H2O <-> dolichyl phosphate(2-) + 10 H+ + 10 D-Mannose  (cytosol)
   Genes: WP_000595625.1

8. UDP-alpha-D-galactose:D-galactosyl-(1->4)-beta-D-glucosyl-R 3-beta-galactosyltransferase
   D-Galactosyl-1,4-beta-D-glucosyl-R + UDP-D-galactose(2-) <-> D-Galactosyl-1,3-beta-D-galactosyl-1,4-beta-D-glucosyl-R + H+ + UDP  (cytosol)
   Genes: WP_000226531.1 or SEEM460_RS43995

Genes: WP_000024776.1, WP_000348074.1, SEEM460_RS29880, WP_000871554.1, SEEM460_RS44475, WP_000830105.1, WP_000595625.1, WP_000226531.1, SEEM460_RS43995